AGORA2 Shigella sonnei 4822 66: genome-scale metabolic model of Shigella sonnei 4822 66 (version 2.01)
AGORA2 reconstructs the metabolism of human-associated microbes: drafts from KBase/ModelSEED refined with the DEMETER pipeline (Heinken et al. 2023, PMID 36658342).

The model has 2978 reactions, 2494 metabolites and 846 genes. Metabolites by compartment: cytosol 1444, extracellular space 525, periplasm 525.

Subsystems (reactions, genes):
- Transport, periplasmatic: 1069, 0
- Exchange/demand reaction: 542, 101
- Glycerophospholipid metabolism: 190, 25
- Drug metabolism: 183, 2
- Fatty acid synthesis: 127, 8
- Nucleotide interconversion: 71, 43
- Cell wall biosynthesis: 35, 21
- Reactions with no subsystem: 34, 10
- Glycolysis/gluconeogenesis: 33, 42
- Arginine and proline metabolism: 31, 27
- Lipopolysaccharide biosynthesis: 30, 20
- Valine, leucine, and isoleucine metabolism: 28, 28
- Pentose phosphate pathway: 28, 24
- Citric acid cycle: 25, 35
- Ubiquinone and other terpenoid-quinone biosynthesis: 24, 17
- Folate metabolism: 24, 21
- Phenylalanine metabolism: 22, 25
- Pyruvate metabolism: 22, 31
- Methionine and cysteine metabolism: 20, 21
- Starch and sucrose metabolism: 19, 12
- Peptide metabolism: 18, 6
- NAD metabolism: 18, 20
- Biotin metabolism: 17, 9
- Glycine, serine, alanine, and threonine metabolism: 17, 22
- Terpenoid backbone biosynthesis: 15, 9
- Tyrosine metabolism: 14, 13
- Vitamin B12 metabolism: 14, 7
- Vitamin B2 metabolism: 14, 14
- Fructose and mannose metabolism: 14, 14
- Vitamin B6 metabolism: 13, 14
- Pentose and glucuronate interconversions: 13, 13
- Aminosugar metabolism: 13, 12
- Purine synthesis: 13, 12
- Thiamine metabolism: 13, 14
- Purine catabolism: 12, 13
- CoA synthesis: 12, 10
- Glyoxylate and dicarboxylate metabolism: 12, 20
- Glutamate metabolism: 11, 16
- Lysine metabolism: 10, 12
- Alanine and aspartate metabolism: 10, 13
- Pyrimidine catabolism: 10, 6
- Tryptophan metabolism: 9, 13
- Pyrimidine synthesis: 9, 16
- Galactose metabolism: 9, 8
- Butanoate metabolism: 8, 10
- Glutathione metabolism: 8, 11
- Fatty acid oxidation: 8, 7
- Sulfur metabolism: 8, 10
- Heme synthesis: 8, 7
- Propanoate metabolism: 7, 10
- Urea cycle: 7, 11
- Ascorbate and aldarate metabolism: 6, 4
- Nucleotide salvage pathway: 4, 4
- Others: 4, 4
- Cholesterol metabolism: 4, 3
- Plant polysaccharide degradation: 4, 1
- Unassigned: 4, 2
- Tetrahydrobiopterin metabolism: 3, 2
- Inositol phosphate metabolism: 3, 1
- ROS detoxification: 3, 6
- Aminobenzoate degradation: 2, 2
- Beta-alanine metabolism: 2, 2
- Biosynthesis of siderophore group nonribosomal peptides: 2, 2
- Nucleotide sugar metabolism: 2, 2
- tRNA Charging: 2, 2
- Nitrogen metabolism: 2, 1
- Carbon fixation pathways in prokaryotes: 1, 2
- Transport, extracellular: 1, 0
- Heparan sulfate degradation: 1, 2
- Miscellaneous: 1, 1
- Histidine metabolism: 1, 1
- Squalene and cholesterol synthesis: 1, 1
- Oxidative phosphorylation: 1, 1
- Lipoate metabolism: 1, 2
- Selenoamino acid metabolism: 1, 1
- Naphthalene degradation: 1, 3